434924.5 (emmamglass/Bacterial_Pathogens_GENRE_Database), a genome-scale metabolic model of Coxiella burnetii CbuK_Q154: subsystems with one or two reactions
The model file names no subsystems; reactions are grouped by the subsystem or pathway that their identifiers have in BiGG, VMH, KEGG or MetaCyc, so a group may be only a fragment of its pathway.
Identifiers like amo:Anamo_1881 are KEGG genes, often of other species, which seem to stand in for this genome's matching genes.

1. GDPmannose:dolichyl-phosphate O-beta-D-mannosyltransferase, EC 2.4.1.83
   GDP-mannose + Dolichyl phosphate + H+ <-> Dolichyl phosphate D-mannose + GDP  (cytosol)
   Genes: amo:Anamo_1881 or mba:Mbar_A1132 or xbc:ELE36_04495 or cbs:COXBURSA331_A0808 or fnu:FN1094
Subsystem: N-Glycan biosynthesis

1. D-Arabinose-5-Phosphate Aldose-Ketose-Isomerase, EC 5.3.1.13
   D-Ribulose5-phosphate <-> D-Arabinose5-phosphate  (cytosol)
   Genes: cbg:CbuG_1253
Subsystem: superpathway of (Kdo)2-lipid A biosynthesis

1. S-sulfanylglutathione:oxygen oxidoreductase, EC 1.13.11.18
   S-Sulfanylglutathione + H2O + O2 -> GSH + Sulfite + H+  (cytosol)
   Genes: mesm:EJ066_01030
Subsystem: sulfide oxidation III (persulfide dioxygenase)

1. 2-Oxoglutarate dehydrogenase complex, EC 1.2.1.M9, 1.2.4.2, 1.8.1.4
   NAD + CoA + 2-Oxoglutarate <-> Succinyl-CoA + NADH + CO2  (cytosol)
   Genes: cbc:CbuK_1471 or cbg:CbuG_0615 or cbc:CbuK_1396
Subsystem: superpathway of cytosolic glycolysis (plants), pyruvate dehydrogenase and TCA cycle

1. Pyruvate Dehydrogenase, EC 1.2.1.-, 1.2.1.M10, 1.2.4.1
   NAD + CoA + Pyruvate <-> NADH + CO2 + Acetyl-CoA  (cytosol)
   Genes: cbu:CBU_0692 or cbu:CBU_0639 or cbc:CbuK_1398 or cbu:CBU_0693 or cbc:CbuK_1616 or cbc:CbuK_1396 or cbs:COXBURSA331_A0804 or cbc:CbuK_1397 or cbc:CbuK_1618
Subsystem: pyruvate fermentation to acetate and lactate I

1. Phosphatidylcholine 2-acylhydrolase, EC 3.1.1.4
   Lecithin + H2O <-> Arachidonate + 2-Lysolecithin  (cytosol)
   Genes: cbc:CbuK_1371
Subsystem: Arachidonic acid metabolism

1. Phosphatidylcholine 2-acylhydrolase, EC 3.1.1.4
   H2O + Lecithin <-> Linoleate + 2-Lysolecithin  (cytosol)
   Genes: cbc:CbuK_1371
Subsystem: Linoleic acid metabolism

1. rxn07650, EC 3.1.1.32
   H2O + Lecithin <-> Linolenate + 3-Lysolecithin  (cytosol)
   Genes: cbc:CbuK_1371
2. rxn07649, EC 3.1.1.4
   H2O + Lecithin <-> Linolenate + 2-Lysolecithin  (cytosol)
   Genes: cbc:CbuK_1371
Subsystem: alpha-Linolenic acid metabolism

1. Alcohol:Nad+ Oxidoreductase, EC 1.1.1.1
   (2-Naphthyl)methanol + NAD <-> 2-Naphthaldehyde + NADH + H+  (cytosol)
   Genes: jar:G7057_08870
2. 1-Hydroxymethylnaphthalene:Nad+ Oxidoreductase, EC 1.1.1.1
   1-Naphthalenemethanol + NAD <-> 1-Naphthaldehyde + NADH + H+  (cytosol)
   Genes: jar:G7057_08870
Subsystem: Naphthalene degradation

1. 3,4-Dihydroxyphenylglycolaldehyde Reductase, EC 1.1.1.1
   3,4-Dihydroxymandelaldehyde + NADH + H+ <-> 3,4-Dihydroxyphenylethyleneglycol + NAD  (cytosol)
   Genes: jar:G7057_08870
Subsystem: Tyrosine metabolism

1. Cmp-3-Deoxy-D-Manno-Oct-2-Ulosonate:(Kdo)2-Lipid Iva 3-Deoxy-D-Manno-Oct-2-Ulosonate Transferase [(2->8) Glycosidic Bond-Forming], EC 2.4.99.14
   CMP-KDO + kdo2-lipid iva <-> Kdo3-lipid IVA + CMP + H+  (cytosol)
   Genes: hhl:Halha_2401 or hor:Hore_18890 or cbc:CbuK_2005
Subsystem: Kdo transfer to lipid IVA III (Chlamydia)

1. Hydroxymethylglutaryl Coenzyme A Lyase, EC 4.1.3.4
   HMG-CoA -> Acetoacetate + Acetyl-CoA  (cytosol)
   Genes: cbc:CbuK_1317
2. Hydroxymethylglutaryl Coa Synthase, Mitochondrial, EC 2.3.3.10, 4.1.3.5
   H2O + Acetyl-CoA + Acetoacetyl-CoA -> CoA + H+ + HMG-CoA  (cytosol)
   Genes: iis:EYM_01345
Subsystem: Synthesis and degradation of ketone bodies

1. 2-Pyrone-4,6-dicarboxylate lactonohydrolase, EC 3.1.1.57
   2-Pyrone-4,6-dicarboxylate + H2O <-> 4-Carboxy-2-hydroxyhexa-2,4-dienedioate + H+  (cytosol)
   Genes: nax:HC341_04190
2. 3-hydroxypimeloyl-CoA:NAD+ oxidoreductase, EC 1.1.1.259
   3-Hydroxypimelyl-CoA + NAD <-> 3-Ketopimelyl-CoA + NADH + H+  (cytosol)
   Genes: cbc:CbuK_1262
Subsystem: Benzoate degradation

1. rxn04480
   Pyridoxamine phosphate + dTDP 1-ester with (6R)-5,6-dihydro-4-hydroxy-6-methyl-5-oxo-2H-pyran <-> Pyridoxal phosphate + dTDP-3-amino-2,3,6-trideoxy-D-threo-hexopyranos-4-ulose  (cytosol)
   Genes: aoz:HUE56_00815
Subsystem: Biosynthesis of vancomycin group antibiotics

1. Dtdp-3-Amino-3,4,6-Trideoxy-D-Glucose:2-Oxoglutarate Aminotransferase, EC 2.6.1.-
   dTDP-3-oxo-4,6-dideoxy-D-glucose + L-Glutamate <-> dTDP-3-amino-3,4,6-trideoxy-D-glucose + 2-Oxoglutarate  (cytosol)
   Genes: aoz:HUE56_00815 or ahg:AHOG_15460
2. R08928
   dTDP-2,6-dideoxy-D-kanosamine -> dTDP-3-oxo-2,6-dideoxy-D-glucose  (cytosol)
   Genes: aoz:HUE56_00815
Subsystem: Polyketide sugar unit biosynthesis

1. Penicillin hydrolase, EC 3.5.2.6
   Penam + H2O <-> Penicilloic acid + H+  (cytosol)
   Genes: cbd:CBUD_0739 or har:HEAR0606 or lcd:clem_08120
Subsystem: Penicillin and cephalosporin biosynthesis

1. lipoyl-[acp]:protein N6-lipoyltransferase, EC 2.3.1.181
   Lipoyl-ACP + Apoprotein <-> Protein N6-(lipoyl)lysine + H+ + ACP  (cytosol)
   Genes: cbc:CbuK_1126
2. octanoyl-[acp]:protein N6-octanoyltransferase, EC 2.3.1.181
   Octanoyl-ACP + Apoprotein <-> Protein N6-(octanoyl)lysine + H+ + ACP  (cytosol)
   Genes: cbc:CbuK_1126
Subsystem: Lipoic acid metabolism

1. Acetoacetate:CoA ligase (AMP-forming), EC 6.2.1.16
   ATP + CoA + Acetoacetate -> Acetoacetyl-CoA + PPi + AMP + H+  (cytosol)
   Genes: cbc:CbuK_0626
2. (S)-2-Hydroxy-2-Methyl-3-Oxobutanoate Carboxy-Lyase, EC 4.1.1.5
   (2S)-2-hydroxy-2-methyl-3-oxobutanoate + H+ -> (-)-acetoin + CO2  (cytosol)
   Genes: cbg:CbuG_0905 or cbu:CBU_1097
Subsystem: Butanoate metabolism

1. trans-2-Methyl-5-isopropylhexa-2,5-dienoyl-CoA hydro-lyase, EC 4.2.1.17
   trans-2-Methyl-5-isopropylhexa-2,5-dienoyl-CoA + H2O <-> 3-Hydroxy-2,6-dimethyl-5-methylene-heptanoyl-CoA  (cytosol)
   Genes: cbc:CbuK_1262 or tmc:LMI_2021
2. cis-2-Methyl-5-isopropylhexa-2,5-dienoyl-CoA hydro-lyase, EC 4.2.1.17
   cis-2-Methyl-5-isopropylhexa-2,5-dienoyl-CoA + H2O <-> 3-Hydroxy-2,6-dimethyl-5-methylene-heptanoyl-CoA  (cytosol)
   Genes: cbc:CbuK_1262 or tmc:LMI_2021
Subsystem: Limonene and pinene degradation

1. ATP:molybdopterin adenylyltransferase, EC 2.7.7.75
   Molybdopterin + ATP <-> 5'-O-{[({[(5aR,8R,9aR)-2-amino-4-oxo-6-sulfanyl-7-sulfido-3,5,5a,8,9a,10-hexahydro-4H-pyrano[3,2-g]pteridin-8-yl]methoxy}phosphinato)oxy]phosphinato}adenosine + PPi  (cytosol)
   Genes: bbay:A4V04_07180
2. Adenylyl-Molybdopterin:Molybdate Molybdate Transferase (Amp-Forming), EC 2.10.1.1
   Molybdate + H+ + 5'-O-{[({[(5aR,8R,9aR)-2-amino-4-oxo-6-sulfanyl-7-sulfido-3,5,5a,8,9a,10-hexahydro-4H-pyrano[3,2-g]pteridin-8-yl]methoxy}phosphinato)oxy]phosphinato}adenosine <-> Mo-molybdopterin + H2O + AMP  (cytosol)
   Genes: aai:AARI_04680 or lxl:KDY119_02433
Subsystem: molybdenum cofactor biosynthesis

1. N-Acetyl-D-galactosaminyl-(N-acetylneuraminyl)-D-galactosyl-D- glucosylceramide N-acetylhexosaminohydrolase, EC 3.2.1.52
   GM2 + H2O <-> N-Acetyl-beta-D-galactosamine + GM3  (cytosol)
   Genes: gdj:Gdia_1396
Subsystem: Glycosphingolipid biosynthesis - ganglio series

1. S-Adenosyl-L-Methionine:Caffeoyl-Coa 3-O-Methyltransferase, EC 2.1.1.104
   5-Hydroxyferuloyl-CoA + S-Adenosyl-L-methionine <-> Sinapoyl-CoA + S-Adenosyl-homocysteine + H+  (cytosol)
   Genes: npu:Npun_R3683
2. Beta-D-Glucosyl-2-Coumarinate Glucohydrolase, EC 3.2.1.21
   beta-D-Glucosyl-2-coumarinate + H2O <-> beta-D-Glucose + 2-Coumarinate  (cytosol)
   Genes: lxy:O159_27230
Subsystem: Phenylpropanoid biosynthesis

1. (R)-Prunasin beta-D-glucohydrolase, EC 3.2.1.118
   H2O + (R)-Prunasin <-> Mandelonitrile + ALPHA-D-GLUCOSE  (cytosol)
   Genes: lxy:O159_27230
2. amygdalin beta-glucosidase, EC 3.2.1.117
   (R)-Prunasin + ALPHA-D-GLUCOSE <-> (R)-Amygdalin + H2O  (cytosol)
   Genes: lxy:O159_27230
Subsystem: Cyanoamino acid metabolism

1. L-Isoleucine:NAD+ oxidoreductase(deaminating), EC 1.4.1.9
   L-Isoleucine + H2O + NAD <-> 3MOP + NADH + NH3 + H+  (cytosol)
   Genes: cbu:CBU_0641
Subsystem: Valine, leucine and isoleucine biosynthesis

1. rxn04550, EC 2.4.1.-
   dTDP-beta-D-mycarose + Premithramycin A2' <-> Premithramycin A3 + dTDP  (cytosol)
   Genes: ag:CAK50784
Subsystem: Biosynthesis of type II polyketide products

1. Acrylamidase, EC 3.5.1.4
   Acrylamide + H2O -> Acrylate + NH3  (cytosol)
   Genes: lagg:B0E33_10030
Subsystem: Styrene degradation

1. Sulfatide sulfohydrolase, EC 3.1.6.1, 3.1.6.8
   Sulfatide + H2O <-> Cerebroside + Sulfate + H+  (cytosol)
   Genes: meku:HUW50_24125
Subsystem: Sphingolipid metabolism

1. Estrone 3-sulfate sulfohydrolase, EC 3.1.6.1, 3.1.6.2
   Estrone 3-sulfate + H2O -> Estrone + Sulfate + H+  (cytosol)
   Genes: meku:HUW50_24125
Subsystem: Steroid hormone biosynthesis

1. 1-deoxy-1-imino-D-erythrose 4-phosphate synthase, EC 2.2.1.1
   Aminofructose 6-phosphate + ribose-5-phosphate <-> Iminoerythrose 4-phosphate + Sedoheptulose7-phosphate  (cytosol)
   Genes: cbc:CbuK_0072
Subsystem: Biosynthesis of ansamycins

1. Transketolase, Putative, EC 2.2.1.1
   D-fructose-6-phosphate + Glyceraldehyde3-phosphate <-> D-Xylulose5-phosphate + D-Erythrose4-phosphate  (cytosol)
   Genes: cbc:CbuK_0072
2. Sedoheptulose 1,7-Bisphosphate D-Glyceraldehyde-3-Phosphate-Lyase, EC 4.1.2.-, 4.1.2.13
   Glycerone-phosphate + D-Erythrose4-phosphate <-> Sedoheptulose 1,7-bisphosphate  (cytosol)
   Genes: cbu:CBU_1778
Subsystem: Carbon fixation in photosynthetic organisms

1. R08911, EC 5.1.3.-
   Butirosin B <-> Butirosin A  (cytosol)
   Genes: ag:BAE07070
Subsystem: Butirosin and neomycin biosynthesis

1. Isochorismate Pyruvate-Lyase (Salicylate-Forming), EC 4.2.99.21
   Isochorismate -> SALC + Pyruvate  (cytosol)
   Genes: cbs:COXBURSA331_A0015
Subsystem: Biosynthesis of siderophore group nonribosomal peptides

1. Udp-N-Acetyl-D-Glucosamine:Undecaprenyl-Phosphate N-Acetyl-D-Glucosamine Phosphotransferase, EC 2.7.8.33
   UDP-N-acetylglucosamine + Undecaprenylphosphate <-> Undecaprenyl diphospho N-acetyl-glucosamine + UMP  (cytosol)
   Genes: cey:CleRT_07530 or gur:Gura_3046
Subsystem: enterobacterial common antigen biosynthesis

1. Atech2, EC 4.2.1.119, 4.2.1.17, 4.2.1.55
   3-Hydroxybutanoyl-CoA <-> H2O + Crotonyl-CoA  (cytosol)
   Genes: tmc:LMI_2021
Subsystem: unsaturated, even numbered fatty acid beta-oxidation

1. O3-Acetyl-L-serine acetate-lyase (adding hydrogen sulfide), EC 2.5.1.47
   O-Acetyl-L-serine + Selenide <-> Acetate + Selenocysteine  (cytosol)
   Genes: cbc:CbuK_2075 or salo:EF888_15515
Subsystem: superpathway of seleno-compound metabolism

1. Propionate--Coa Ligase, EC 6.2.1.1, 6.2.1.17
   ATP + CoA + Propionate -> PPi + AMP + H+ + Propionyl-CoA  (cytosol)
   Genes: pob:LPB03_14130
Subsystem: beta-alanine biosynthesis II

1. N6-dimethylallyladenine:(acceptor) oxidoreductase, EC 1.5.99.12
   N6-Dimethylallyladenine + H2O + A <-> 3-Methylbut-2-enal + Adenine + AH2  (cytosol)
   Genes: ana:all0324
2. delta2-isopentenyl-diphosphate:tRNA isopentenyltransferase, EC 2.5.1.75
   tRNA + DMAPP <-> tRNA containing 6-isopentenyladenosine + PPi  (cytosol)
   Genes: cbu:CBU_1082
Subsystem: Zeatin biosynthesis

1. N-acetyldemethylphosphinothricin:L-alanine:L-alanine ligase(AMP-forming)
   N-Adpt + H2O + 3 ATP + 2 L-Alanine <-> N-Acetyldemethylphosphinothricin tripeptide + 3 PPi + 3 AMP + 6 H+  (cytosol)
   Genes: ag:CAJ14039
Subsystem: Phosphonate and phosphinate metabolism

1. L-Arabinono-1,4-lactone lactonohydrolase, EC 3.1.1.15
   L-Arabinono-1,4-lactone + H2O <-> L-Arabinonate + H+  (cytosol)
   Genes: pstg:E8M01_23925
Subsystem: Ascorbate and aldarate metabolism

1. R06453
   6 L-methylmalonyl-CoA + 6 NADPH + 13 H+ + Malonyl-CoA -> 8,8a-Deoxyoleandolide + H2O + 6 NADP + 7 CoA + 7 CO2  (cytosol)
   Genes: ag:AAF82408
Subsystem: Biosynthesis of 12-, 14- and 16-membered macrolides

1. S-Methyl-5'-Thioadenosine Amidohydrolase, EC 3.5.4.31
   5-Methylthioadenosine + H2O + H+ <-> 5'-Deoxy-5'-methylthioinosine + NH3  (cytosol)
   Genes: cbu:CBU_0521
Subsystem: S-methyl-5'-thioadenosine degradation III

1. Phosphoenolpyruvate:glycerone phosphotransferase, EC 2.7.1.121
   Glycerone + Phosphoenolpyruvate -> Pyruvate + Glycerone-phosphate  (cytosol)
   Genes: arca:HC352_05765
Subsystem: glycerol degradation V

1. Carbonic acid hydro-lyase, EC 4.2.1.1
   H+ + H2CO3 <-> H2O + CO2  (cytosol)
   Genes: cbc:CbuK_1915
Subsystem: cyanate degradation

1. 5-fluoromuconolactone lactonohydrolase, EC 3.1.1.45
   5-Fluoromuconolactone + H2O <-> F- + 2 H+ + Maleylacetate  (cytosol)
   Genes: aba:Acid345_2787
2. 4-fluoromuconolactone lactonohydrolase, EC 3.1.1.45
   4-Fluoromuconolactone + H2O <-> 2 H+ + F- + Maleylacetate  (cytosol)
   Genes: aba:Acid345_2787
Subsystem: Fluorobenzoate degradation

1. Dienelactone Hydrolase, EC 3.1.1.45
   2-Chloro-5-methyl-cis-dienelactone + H2O <-> 2-Chloro-5-methylmaleylacetate + H+  (cytosol)
   Genes: aba:Acid345_2787
2. Dienelactone Hydrolase, EC 3.1.1.45
   3-Chloro-2-methylmaleylacetate + H+ -> 3-Chloro-2-methyldienelactone + H2O  (cytosol)
   Genes: aba:Acid345_2787
Subsystem: Toluene degradation

1. SULFITE-REDUCTASE-FERREDOXIN-RXN, EC 1.8.7.1
   6 Oxidized-ferredoxins + 3 H2O + H2S <-> 6 Reduced-ferredoxins + 6 H+ + Sulfite  (cytosol)
Subsystem: assimilatory sulfate reduction II

1. yersiniabactin synthase
   (salicyl)adenylate + NADPH + 3 S-Adenosyl-L-methionine + 8 H+ + Malonyl-CoA + 3 L-Cysteine -> Yersiniabactin + 8 H2O + NADP + CoA + AMP + 3 S-Adenosyl-homocysteine  (cytosol)
2. rxn44229_c
   6 NADPH + 3 S-Adenosyl-L-methionine + 3 H+ + Malonyl-CoA + 3 L-Cysteine + (salicyl)adenylate <-> 8 H2O + 6 NADP + CoA + AMP + Yersiniabactin  (cytosol)
Subsystem: yersiniabactin biosynthesis

1. rxn46162_c, EC 2.6.1.99
   Pyruvate + L-Tryptophan -> L-Alanine  (cytosol)
Subsystem: indolmycin biosynthesis

1. rxn41427_c, EC 2.8.1.m
   3 H+ + H2S + L-Aspartate4-semialdehyde + 2 Reduced-ferredoxins <-> H2O + Homocysteine + 2 Oxidized-ferredoxins  (cytosol)
Subsystem: L-methionine biosynthesis IV (archaea)

1. 2Keto-4Methyl-Pentanoate-Dehydrog-Rxn.M, EC 1.2.1.25
   NAD + CoA + 4MOP <-> NADH + CO2 + Isovaleryl-CoA  (cytosol)
Subsystem: L-leucine degradation I

1. RXN-8688
   4 Pyruvate + 3 Cadaverine <-> Aphylline + 3 H2O + 4 L-Alanine + H+  (cytosol)
2. RXN-8692
   Aphylline <-> Lupanine  (cytosol)
Subsystem: lupanine biosynthesis

1. Acyl-Coa:Malonyl-Coa C-Acyltransferase (Decarboxylating, Oxoacyl- And Enoyl-Reducing, Thioester-Hydrolysing), EC 2.3.1.161
   11 NADPH + S-Adenosyl-L-methionine + Acetyl-CoA + 18 H+ + 8 Malonyl-CoA -> Dihydromonacolin L + 6 H2O + 11 NADP + 9 CoA + 8 CO2 + S-Adenosyl-homocysteine  (cytosol)
Subsystem: lovastatin biosynthesis

1. type III pantothenate kinase, EC 2.7.1.33
   ADP + H+ -> ATP + PAN  (cytosol)
Subsystem: superpathway of coenzyme A biosynthesis III (mammals)

1. rxn45219_c
   ATP + L-Cysteine + ACP <-> PPi + AMP  (cytosol)
Subsystem: holomycin biosynthesis

1. RXN-9458.ce
   2 Fe2+ [extracellular] <-> 2 Fe2+ [cytosol]
Subsystem: iron reduction and absorption

1. NITROGENASE-RXN, EC 1.18.6.1
   16 H2O + 16 ATP + N2 + 8 Reduced-ferredoxins <-> 16 ADP + 16 Phosphate + 2 NH3 + 6 H+ + H2 + 8 Oxidized-ferredoxins  (cytosol)
Subsystem: nitrogen fixation I (ferredoxin)